Path2Models BMID000000142027: Tropane, piperidine and pyridine alkaloid biosynthesis
Organism: Marinitoga piezophila (strain DSM 14283 / JCM 11233 / KA3)
2 reactions and 4 genes.
The model assigns no subsystems; reactions are grouped by the KEGG pathway of their KEGG reaction, so a group may be only a fragment of its pathway. Arrows are two-way because the pipeline did not curate directions.

1. L-Phenylalanine:2-oxoglutarate aminotransferase, EC 2.6.1.1, 2.6.1.24, 2.6.1.42, 2.6.1.5, 2.6.1.57, 2.6.1.58, 2.6.1.60, 2.6.1.7, 2.6.1.9
   2-oxoglutarate + L-phenylalanine <-> keto-phenylpyruvate + L-glutamate  (intracellular)
   Genes: Marpi_0035 or Marpi_1929 or MetaCyc_GI5V_35_MONOMER or MetaCyc_GI5V_1928_MONOMER

2. L-phenylalanine:pyruvate aminotransferase, EC 2.6.1.58
   pyruvate + L-phenylalanine <-> keto-phenylpyruvate + L-alanine zwitterion  (intracellular)
   Genes: Marpi_0035 or Marpi_1929